Pathway: Biotin metabolism - Calothrix sp. 336/3
KEGG pathway calh00780
Organism: Calothrix sp. 336/3 (Prokaryotes > Bacteria > Cyanobacteriota > Calothrix)
Genes are placed on KEGG's reference pathway by orthology. The organism may not use every step.
Class: Metabolism > Metabolism of cofactors and vitamins

Biotin (vitamin H or vitamin B7) is the essential cofactor of biotin-dependent carboxylases, such as pyruvate carboxylase and acetyl-CoA carboxylase. Mammals cannot synthesize biotin, while in bacteria, fungi, and plants it is synthesized from pimelate thioester through different pathways. In E. coli and many organisms, pimelate thioester is derived from malonyl-ACP. The pathway starts with the methylation to malonyl-ACP methyl ester, followed by the fatty acid chain elongation cycle to form pimeloyl-ACP methyl ester, which is then demethylated to form pimeloyl-ACP. Pimeloyl-ACP is converted to biotin through the final four steps in the biotin bicyclic ring assembly, which are conserved among biotin-producing organisms. In B. subtilis, biotin is derived from pimeloyl-ACP formed by oxidative cleavage of long-chain acyl-ACPs. Some bacteria synthesize biotin from pimeloyl-CoA derived from pimelate. Biotin is covalently attached to biotin-dependent carboxylase by biotin protein ligase, also known as holocarboxylase synthase in mammals, to form an active holocarboxylase. After degradation of the biotinylated carboxylase into biocytin, it is further degraded by biotinidase to release free biotin, which is recycled in holocarboxylase synthesis. Biotin is catabolized by beta-oxidation of the valeric acid side chain or oxidation of sulfur in the heterocyclic ring.

Biotin biosynthesis, BioU pathway, pimeloyl-ACP/CoA => biotin (module M00950, complete in this genome)
Step 1: Pimeloyl-[acyl-carrier protein] => 8-Amino-7-oxononanoate. Pimeloyl-[acyl-carrier protein] + L-Alanine <=> 8-Amino-7-oxononanoate + Acyl-carrier protein + CO2 (R10124, EC 2.3.1.47). Catalysed by 8-amino-7-oxononanoate synthase: IJ00_04805.
Step 2: New starting compound: Pimeloyl-CoA => 8-Amino-7-oxononanoate. Pimeloyl-CoA + L-Alanine <=> 8-Amino-7-oxononanoate + CoA + CO2 (R03210, EC 2.3.1.47). Catalysed by 8-amino-7-oxononanoate synthase: IJ00_04805.
Step 3: 8-Amino-7-oxononanoate => 8-Amino-7-(carboxyamino)nonanoate. 8-Amino-7-oxononanoate + Protein lysine + CO2 <=> 8-Amino-7-(carboxyamino)nonanoate + [Protein]-(S)-2-amino-6-oxohexanoate (R12935, EC 2.6.1.121). Catalysed by 8-amino-7-oxononanoate carboxylating dehydrogenase: IJ00_13450.
Step 4: 8-Amino-7-(carboxyamino)nonanoate => Dethiobiotin. 8-Amino-7-(carboxyamino)nonanoate + ATP <=> Dethiobiotin + ADP + Orthophosphate (R12934, EC 6.3.3.3). Catalysed by dethiobiotin synthetase: IJ00_17880.
Step 5: Dethiobiotin => Biotin. Dethiobiotin + Sulfur donor + 2 S-Adenosyl-L-methionine + 2 e- + 2 H+ <=> Biotin + 2 L-Methionine + 2 5'-Deoxyadenosine (R01078, EC 2.8.1.6). Catalysed by biotin synthase: IJ00_18105, IJ00_23190.

Pimeloyl-ACP biosynthesis, BioC-BioH pathway, malonyl-ACP => pimeloyl-ACP (module M00572, partly present)
Step 1: Malonyl-[acyl-carrier protein] => Malonyl-[acp] methyl ester. Reaction R09543. No gene is listed for this step.
Step 2: Malonyl-[acp] methyl ester => 3-Ketoglutaryl-[acp] methyl ester. Malonyl-[acp] methyl ester + Malonyl-[acyl-carrier protein] <=> 3-Ketoglutaryl-[acp] methyl ester + CO2 + Acyl-carrier protein (R10115, EC 2.3.1.179). Catalysed by 3-oxoacyl-[acyl-carrier-protein] synthase II: IJ00_00885, IJ00_20415.
Step 3: 3-Ketoglutaryl-[acp] methyl ester => 3-Hydroxyglutaryl-[acp] methyl ester. 3-Ketoglutaryl-[acp] methyl ester + NADPH + H+ <=> 3-Hydroxyglutaryl-[acp] methyl ester + NADP+ (R10116, EC 1.1.1.100). Catalysed by 3-oxoacyl-[acyl-carrier protein] reductase: IJ00_06805, IJ00_10365.
Step 4: 3-Hydroxyglutaryl-[acp] methyl ester => Enoylglutaryl-[acp] methyl ester. 3-Hydroxyglutaryl-[acp] methyl ester <=> Enoylglutaryl-[acp] methyl ester + H2O (R10117, EC 4.2.1.59). Catalysed by 3-hydroxyacyl-[acyl-carrier-protein] dehydratase: IJ00_20545.
Step 5: Enoylglutaryl-[acp] methyl ester => Glutaryl-[acp] methyl ester. Enoylglutaryl-[acp] methyl ester + NADPH + H+ <=> Glutaryl-[acp] methyl ester + NADP+ (R10118, EC 1.3.1.10). Catalysed by enoyl-[acyl-carrier protein] reductase I: IJ00_24580.
Step 6: Glutaryl-[acp] methyl ester => 3-Ketopimeloyl-[acp] methyl ester. Glutaryl-[acp] methyl ester + Malonyl-[acyl-carrier protein] <=> 3-Ketopimeloyl-[acp] methyl ester + CO2 + Acyl-carrier protein (R10119, EC 2.3.1.179). Catalysed by 3-oxoacyl-[acyl-carrier-protein] synthase II: IJ00_00885, IJ00_20415.
Step 7: 3-Ketopimeloyl-[acp] methyl ester => 3-Hydroxypimeloyl-[acp] methyl ester. 3-Ketopimeloyl-[acp] methyl ester + NADPH + H+ <=> 3-Hydroxypimeloyl-[acp] methyl ester + NADP+ (R10120, EC 1.1.1.100). Catalysed by 3-oxoacyl-[acyl-carrier protein] reductase: IJ00_06805, IJ00_10365.
Step 8: 3-Hydroxypimeloyl-[acp] methyl ester => Enoylpimeloyl-[acp] methyl ester. 3-Hydroxypimeloyl-[acp] methyl ester <=> Enoylpimeloyl-[acp] methyl ester + H2O (R10121, EC 4.2.1.59). Catalysed by 3-hydroxyacyl-[acyl-carrier-protein] dehydratase: IJ00_20545.
Step 9: Enoylpimeloyl-[acp] methyl ester => Pimeloyl-[acyl-carrier protein] methyl ester. Enoylpimeloyl-[acp] methyl ester + NADPH + H+ <=> Pimeloyl-[acyl-carrier protein] methyl ester + NADP+ (R10122, EC 1.3.1.10). Catalysed by enoyl-[acyl-carrier protein] reductase I: IJ00_24580.
Step 10: Pimeloyl-[acyl-carrier protein] methyl ester => Pimeloyl-[acyl-carrier protein]. Reaction R09725. No gene is listed for this step.

Further reactions
* 7,8-Diaminononanoate => Dethiobiotin. ATP + 7,8-Diaminononanoate + CO2 <=> ADP + Orthophosphate + Dethiobiotin (R03182, EC 6.3.3.3). Catalysed by dethiobiotin synthetase: IJ00_17880.
* Biotin => Biotinyl-5'-AMP. ATP + Biotin <=> Diphosphate + Biotinyl-5'-AMP (R01074, EC 6.3.4.15). Catalysed by BirA family transcriptional regulator, biotin operon repressor / biotin---[acetyl-CoA-carboxylase] ligase: IJ00_23740.
* Biotinyl-5'-AMP => Holo-[carboxylase]. Biotinyl-5'-AMP + Apo-[carboxylase] <=> AMP + Holo-[carboxylase] (R05145, EC 6.3.4.15). Catalysed by BirA family transcriptional regulator, biotin operon repressor / biotin---[acetyl-CoA-carboxylase] ligase: IJ00_23740.

Modules complete in this genome
* Biotin biosynthesis, BioU pathway, pimeloyl-ACP/CoA => biotin (M00950)
